Nucleotide sugar metabolism in Bacillus cereus ISP3191
Subsystem of AGORA2 Bacillus cereus ISP3191, a genome-scale metabolic model of Bacillus cereus ISP3191, version 2.01. It holds 7 reactions and 13 genes.

- 2 S-Adenosyl-L-methionine + dTDP-3-amino-3,4,6-trideoxy-alpha-D-glucose <-> 2 S-Adenosyl-L-homocysteine + dTDP-alpha-D-desosamine + 2 proton in the cytosol. S-adenosyl-L-methionine:dTDP-3-amino-3,4,6-trideoxy-alpha-D-glucopyranose 3-N,N-dimethyltransferase, encoded by IGW_RS18220 or WP_000444380.1.
- S-Adenosyl-L-methionine + dTDP-4-oxo-2,6-dideoxy-L-mannose <-> S-Adenosyl-L-homocysteine + dTDP-3-methyl-4-oxo-2,6-dideoxy-L-glucose + proton in the cytosol. S-adenosyl-L-methionine:dTDP-4-oxo-2,6-dideoxy-L-mannose methyltransferase, encoded by IGW_RS18220 or WP_000444380.1.
- CDP-3,6-dideoxy-D-glucose <-> CDP-3,6-dideoxy-D-mannose in the cytosol. CDP-3,6-dideoxy-D-glucose 2-epimerase, encoded by WP_000140128.1 or WP_000140129.1 or IGW_RS25715 or IGW_RS25340.
- ADP + D-Glucose 1-phosphate + proton <-> ADP alpha-D-glucoside(2-) + hydrogenphosphate in the cytosol. ADP:glucose-1-phosphate adenylyltransferase, encoded by WP_000108773.1.
- dTTP + D-Glucose 1-phosphate + proton -> dTDP-glucose(2-) + Diphosphate in the cytosol. Glucose-1-Phosphate Thymidylyltransferase (EC 2.7.7.24), encoded by IGW_RS18190.
- dTDP-glucose(2-) -> dTDP-4-dehydro-6-deoxy-alpha-D-glucose(2-) + Water in the cytosol. DTDPglucose 4, 6-Dehydratase (EC 4.2.1.46), encoded by IGW_RS21830 or WP_001024139.1 or IGW_RS18180.
- ATP + alpha-D-Ribose 5-phosphate <-> ADP + proton + D-Ribose 1,5-bisphosphate in the cytosol. ATP:D-ribose-5-phosphate 1-phosphotransferase, encoded by IGW_RS25015 or WP_000280867.1.